# Cardiolipin Biosynthesis CL(18:1(9Z)/18:1(9Z)/18:4(6Z,9Z,12Z,15Z)/16:0) (SMP0652807)

Organism: Rattus norvegicus
Category: Metabolite Pathway / Metabolic
Propagated by homology from SMP0214653

## Summary
Cardiolipin (CL) is an important component of the inner mitochondrial membrane where it constitutes about 20% of the total lipid composition. It is essential for the optimal function of numerous enzymes that are involved in mitochondrial energy metabolism (Wikipedia). Cardiolipin biosynthesis occurs mainly in the mitochondria, but there also exists an alternative synthesis route for CDP-diacylglycerol that takes place in the endoplasmic reticulum. This second route may supplement this pathway. All membrane-localized enzymes are coloured dark green in the image. First, dihydroxyacetone phosphate (or glycerone phosphate) from glycolysis is used by the cytosolic enzyme glycerol-3-phosphate dehydrogenase [NAD(+)] to synthesize sn-glycerol 3-phosphate. Second, the mitochondrial outer membrane enzyme glycerol-3-phosphate acyltransferase esterifies an acyl-group to the sn-1 position of sn-glycerol 3-phosphate to form 1-acyl-sn-glycerol 3-phosphate (lysophosphatidic acid or LPA). Third, the enzyme 1-acyl-sn-glycerol-3-phosphate acyltransferase converts LPA into phosphatidic acid (PA or 1,2-diacyl-sn-glycerol 3-phosphate) by esterifying an acyl-group to the sn-2 position of the glycerol backbone. PA is then transferred to the inner mitochondrial membrane to continue cardiolipin synthesis. Fourth, magnesium-dependent phosphatidate cytidylyltransferase catalyzes the conversion of PA into CDP-diacylglycerol. Fifth, CDP-diacylglycerol--glycerol-3-phosphate 3-phosphatidyltransferase synthesizes phosphatidylglycerophosphate (PGP). Sixth, phosphatidylglycerophosphatase and protein-tyrosine phosphatase dephosphorylates PGP to form phosphatidylglycerol (PG). Last, cardiolipin synthase catalyzes the synthesis of cardiolipin by transferring a phosphatidyl group from a second CDP-diacylglycerol to PG. It requires a divalent metal cation cofactor.

## References
PMID 15057822, PMID 22673903, PMID 15489334, PMID 15632090